A KEGG organism pathway
Organism: Candidatus Arthromitus sp. SFB-mouse-Japan (Prokaryotes > Bacteria > Clostridia > Neoarthromitus) (part 1 of 3)
Projected from a reference pathway through KEGG orthologs, so not all of it need apply to this organism.

Reaction sequence 1
1) Acetyl-[acyl-carrier protein] + Malonyl-[acyl-carrier protein] <=> Acetoacetyl-[acp]. Acetyl-[acyl-carrier protein] + Malonyl-[acyl-carrier protein] <=> Acetoacetyl-[acp] + CO2 + Acyl-carrier protein (R04355, EC 2.3.1.179). Catalysed by 3-oxoacyl-[acyl-carrier-protein] synthase II: SFBM_0850.
2) Acetoacetyl-[acp] <=> (3R)-3-Hydroxybutanoyl-[acyl-carrier protein]. (3R)-3-Hydroxybutanoyl-[acyl-carrier protein] + NADP+ <=> Acetoacetyl-[acp] + NADPH + H+ (R04533, EC 1.1.1.100). Catalysed by 3-oxoacyl-[acyl-carrier protein] reductase: SFBM_0221, fabG (SFBM_0851).
3) (3R)-3-Hydroxybutanoyl-[acyl-carrier protein] <=> But-2-enoyl-[acyl-carrier protein]. (3R)-3-Hydroxybutanoyl-[acyl-carrier protein] <=> But-2-enoyl-[acyl-carrier protein] + H2O (R04428, EC 4.2.1.59). Catalysed by 3-hydroxyacyl-[acyl-carrier-protein] dehydratase: fabZ (SFBM_0848).
4) But-2-enoyl-[acyl-carrier protein] <=> Butyryl-[acp]. Butyryl-[acp] + NAD+ <=> But-2-enoyl-[acyl-carrier protein] + NADH + H+ (R04429, EC 1.3.1.9). Catalysed by enoyl-[acyl-carrier protein] reductase I: SFBM_1299. Alternatively: Butyryl-[acp] + NADP+ <=> But-2-enoyl-[acyl-carrier protein] + NADPH + H+ (R04430, EC 1.3.1.10). Catalysed by enoyl-[acyl-carrier protein] reductase I: SFBM_1299.
5) Butyryl-[acp] + Malonyl-[acyl-carrier protein] <=> 3-Oxohexanoyl-[acp]. Butyryl-[acp] + Malonyl-[acyl-carrier protein] <=> 3-Oxohexanoyl-[acp] + CO2 + Acyl-carrier protein (R04952, EC 2.3.1.179). Catalysed by 3-oxoacyl-[acyl-carrier-protein] synthase II: SFBM_0850.
6) 3-Oxohexanoyl-[acp] <=> (3R)-3-Hydroxyhexanoyl-[acyl-carrier protein]. (3R)-3-Hydroxyhexanoyl-[acyl-carrier protein] + NADP+ <=> 3-Oxohexanoyl-[acp] + NADPH + H+ (R04953, EC 1.1.1.100). Catalysed by 3-oxoacyl-[acyl-carrier protein] reductase: SFBM_0221, fabG.
7) (3R)-3-Hydroxyhexanoyl-[acyl-carrier protein] <=> trans-Hex-2-enoyl-[acp]. (3R)-3-Hydroxyhexanoyl-[acyl-carrier protein] <=> trans-Hex-2-enoyl-[acp] + H2O (R04954, EC 4.2.1.59). Catalysed by 3-hydroxyacyl-[acyl-carrier-protein] dehydratase: fabZ.
8) trans-Hex-2-enoyl-[acp] <=> Hexanoyl-[acp]. Hexanoyl-[acp] + NAD+ <=> trans-Hex-2-enoyl-[acp] + NADH + H+ (R04955, EC 1.3.1.9). Catalysed by enoyl-[acyl-carrier protein] reductase I: SFBM_1299. Alternatively: Hexanoyl-[acp] + NADP+ <=> trans-Hex-2-enoyl-[acp] + NADPH + H+ (R04956, EC 1.3.1.10). Catalysed by enoyl-[acyl-carrier protein] reductase I: SFBM_1299.
9) Hexanoyl-[acp] + Malonyl-[acyl-carrier protein] <=> 3-Oxooctanoyl-[acp]. Hexanoyl-[acp] + Malonyl-[acyl-carrier protein] <=> 3-Oxooctanoyl-[acp] + CO2 + Acyl-carrier protein (R04957, EC 2.3.1.179). Catalysed by 3-oxoacyl-[acyl-carrier-protein] synthase II: SFBM_0850.
10) 3-Oxooctanoyl-[acp] <=> (3R)-3-Hydroxyoctanoyl-[acyl-carrier protein]. (3R)-3-Hydroxyoctanoyl-[acyl-carrier protein] + NADP+ <=> 3-Oxooctanoyl-[acp] + NADPH + H+ (R04536, EC 1.1.1.100). Catalysed by 3-oxoacyl-[acyl-carrier protein] reductase: SFBM_0221, fabG.
11) (3R)-3-Hydroxyoctanoyl-[acyl-carrier protein] <=> trans-Oct-2-enoyl-[acp]. (3R)-3-Hydroxyoctanoyl-[acyl-carrier protein] <=> trans-Oct-2-enoyl-[acp] + H2O (R04537, EC 4.2.1.59). Catalysed by 3-hydroxyacyl-[acyl-carrier-protein] dehydratase: fabZ.
12) trans-Oct-2-enoyl-[acp] <=> Octanoyl-[acp]. Octanoyl-[acp] + NAD+ <=> trans-Oct-2-enoyl-[acp] + NADH + H+ (R04958, EC 1.3.1.9). Catalysed by enoyl-[acyl-carrier protein] reductase I: SFBM_1299. Alternatively: Octanoyl-[acp] + NADP+ <=> trans-Oct-2-enoyl-[acp] + NADPH + H+ (R04959, EC 1.3.1.10). Catalysed by enoyl-[acyl-carrier protein] reductase I: SFBM_1299.
13) Octanoyl-[acp] + Malonyl-[acyl-carrier protein] <=> 3-Oxodecanoyl-[acp]. Octanoyl-[acp] + Malonyl-[acyl-carrier protein] <=> 3-Oxodecanoyl-[acp] + CO2 + Acyl-carrier protein (R04960, EC 2.3.1.179). Catalysed by 3-oxoacyl-[acyl-carrier-protein] synthase II: SFBM_0850.
14) 3-Oxodecanoyl-[acp] <=> (3R)-3-Hydroxydecanoyl-[acyl-carrier protein]. (3R)-3-Hydroxydecanoyl-[acyl-carrier protein] + NADP+ <=> 3-Oxodecanoyl-[acp] + NADPH (R04534, EC 1.1.1.100). Catalysed by 3-oxoacyl-[acyl-carrier protein] reductase: SFBM_0221, fabG.
15) (3R)-3-Hydroxydecanoyl-[acyl-carrier protein] <=> trans-Dec-2-enoyl-[acp]. (3R)-3-Hydroxydecanoyl-[acyl-carrier protein] <=> trans-Dec-2-enoyl-[acp] + H2O (R04535, EC 4.2.1.59). Catalysed by 3-hydroxyacyl-[acyl-carrier-protein] dehydratase: fabZ.
16) trans-Dec-2-enoyl-[acp] <=> Decanoyl-[acp]. Decanoyl-[acp] + NAD+ <=> trans-Dec-2-enoyl-[acp] + NADH + H+ (R04961, EC 1.3.1.9). Catalysed by enoyl-[acyl-carrier protein] reductase I: SFBM_1299. Alternatively: Decanoyl-[acp] + NADP+ <=> trans-Dec-2-enoyl-[acp] + NADPH + H+ (R04962, EC 1.3.1.10). Catalysed by enoyl-[acyl-carrier protein] reductase I: SFBM_1299.
17) Decanoyl-[acp] + Malonyl-[acyl-carrier protein] <=> 3-Oxododecanoyl-[acp]. Decanoyl-[acp] + Malonyl-[acyl-carrier protein] <=> 3-Oxododecanoyl-[acp] + CO2 + Acyl-carrier protein (R04963, EC 2.3.1.179). Catalysed by 3-oxoacyl-[acyl-carrier-protein] synthase II: SFBM_0850.
18) 3-Oxododecanoyl-[acp] <=> (3R)-3-Hydroxydodecanoyl-[acyl-carrier protein]. (3R)-3-Hydroxydodecanoyl-[acyl-carrier protein] + NADP+ <=> 3-Oxododecanoyl-[acp] + NADPH + H+ (R04964, EC 1.1.1.100). Catalysed by 3-oxoacyl-[acyl-carrier protein] reductase: SFBM_0221, fabG.
19) (3R)-3-Hydroxydodecanoyl-[acyl-carrier protein] <=> trans-Dodec-2-enoyl-[acp]. (3R)-3-Hydroxydodecanoyl-[acyl-carrier protein] <=> trans-Dodec-2-enoyl-[acp] + H2O (R04965, EC 4.2.1.59). Catalysed by 3-hydroxyacyl-[acyl-carrier-protein] dehydratase: fabZ.
20) trans-Dodec-2-enoyl-[acp] <=> Dodecanoyl-[acyl-carrier protein]. Dodecanoyl-[acyl-carrier protein] + NAD+ <=> trans-Dodec-2-enoyl-[acp] + NADH + H+ (R04724, EC 1.3.1.9). Catalysed by enoyl-[acyl-carrier protein] reductase I: SFBM_1299. Alternatively: Dodecanoyl-[acyl-carrier protein] + NADP+ <=> trans-Dodec-2-enoyl-[acp] + NADPH + H+ (R04725, EC 1.3.1.10). Catalysed by enoyl-[acyl-carrier protein] reductase I: SFBM_1299.
21) Dodecanoyl-[acyl-carrier protein] + Malonyl-[acyl-carrier protein] <=> 3-Oxotetradecanoyl-[acp]. Dodecanoyl-[acyl-carrier protein] + Malonyl-[acyl-carrier protein] <=> 3-Oxotetradecanoyl-[acp] + CO2 + Acyl-carrier protein (R04726, EC 2.3.1.179). Catalysed by 3-oxoacyl-[acyl-carrier-protein] synthase II: SFBM_0850.
22) 3-Oxotetradecanoyl-[acp] <=> (3R)-3-Hydroxytetradecanoyl-[acyl-carrier protein]. (3R)-3-Hydroxytetradecanoyl-[acyl-carrier protein] + NADP+ <=> 3-Oxotetradecanoyl-[acp] + NADPH + H+ (R04566, EC 1.1.1.100). Catalysed by 3-oxoacyl-[acyl-carrier protein] reductase: SFBM_0221, fabG.
23) (3R)-3-Hydroxytetradecanoyl-[acyl-carrier protein] <=> trans-Tetradec-2-enoyl-[acp]. (3R)-3-Hydroxytetradecanoyl-[acyl-carrier protein] <=> trans-Tetradec-2-enoyl-[acp] + H2O (R04568, EC 4.2.1.59). Catalysed by 3-hydroxyacyl-[acyl-carrier-protein] dehydratase: fabZ.
24) trans-Tetradec-2-enoyl-[acp] <=> Tetradecanoyl-[acp]. Tetradecanoyl-[acp] + NAD+ <=> trans-Tetradec-2-enoyl-[acp] + NADH + H+ (R04966, EC 1.3.1.9). Catalysed by enoyl-[acyl-carrier protein] reductase I: SFBM_1299. Alternatively: Tetradecanoyl-[acp] + NADP+ <=> trans-Tetradec-2-enoyl-[acp] + NADPH + H+ (R04967, EC 1.3.1.10). Catalysed by enoyl-[acyl-carrier protein] reductase I: SFBM_1299.
25) Tetradecanoyl-[acp] + Malonyl-[acyl-carrier protein] <=> 3-Oxohexadecanoyl-[acp]. Tetradecanoyl-[acp] + Malonyl-[acyl-carrier protein] <=> 3-Oxohexadecanoyl-[acp] + CO2 + Acyl-carrier protein (R04968, EC 2.3.1.179). Catalysed by 3-oxoacyl-[acyl-carrier-protein] synthase II: SFBM_0850.
26) 3-Oxohexadecanoyl-[acp] <=> (3R)-3-Hydroxypalmitoyl-[acyl-carrier protein]. (3R)-3-Hydroxypalmitoyl-[acyl-carrier protein] + NADP+ <=> 3-Oxohexadecanoyl-[acp] + NADPH + H+ (R04543, EC 1.1.1.100). Catalysed by 3-oxoacyl-[acyl-carrier protein] reductase: SFBM_0221, fabG.
27) (3R)-3-Hydroxypalmitoyl-[acyl-carrier protein] <=> trans-Hexadec-2-enoyl-[acp]. (3R)-3-Hydroxypalmitoyl-[acyl-carrier protein] <=> trans-Hexadec-2-enoyl-[acp] + H2O (R04544, EC 4.2.1.59). Catalysed by 3-hydroxyacyl-[acyl-carrier-protein] dehydratase: fabZ.
28) trans-Hexadec-2-enoyl-[acp] <=> Hexadecanoyl-[acp]. Hexadecanoyl-[acp] + NAD+ <=> trans-Hexadec-2-enoyl-[acp] + NADH + H+ (R04969, EC 1.3.1.9). Catalysed by enoyl-[acyl-carrier protein] reductase I: SFBM_1299. Alternatively: Hexadecanoyl-[acp] + NADP+ <=> trans-Hexadec-2-enoyl-[acp] + NADPH + H+ (R04970, EC 1.3.1.10). Catalysed by enoyl-[acyl-carrier protein] reductase I: SFBM_1299.

Reaction sequence 2
1) alpha-D-Glucose <=> alpha-D-Glucose 6-phosphate. ATP + alpha-D-Glucose <=> ADP + alpha-D-Glucose 6-phosphate (R01786, EC 2.7.1.2). Catalysed by glucokinase: SFBM_0287, SFBM_0785.
2) alpha-D-Glucose 6-phosphate <=> D-Fructose 6-phosphate (R13199, EC 5.3.1.9). Catalysed by glucose-6-phosphate isomerase: pgi (SFBM_1082).
3) D-Fructose 6-phosphate <=> D-Fructose 1,6-bisphosphate. ATP + D-Fructose 6-phosphate <=> ADP + D-Fructose 1,6-bisphosphate (R00756, EC 2.7.1.11). Catalysed by 6-phosphofructokinase 1: pfkA (SFBM_0083); ATP-dependent phosphofructokinase / diphosphate-dependent phosphofructokinase: SFBM_1234.
4) D-Fructose 1,6-bisphosphate <=> Glycerone phosphate + D-Glyceraldehyde 3-phosphate (R01068, EC 4.1.2.13). Catalysed by fructose-bisphosphate aldolase, class II: fba (SFBM_1314).
5) Glycerone phosphate <=> D-Glyceraldehyde 3-phosphate. D-Glyceraldehyde 3-phosphate <=> Glycerone phosphate (R01015, EC 5.3.1.1). Catalysed by triosephosphate isomerase (TIM): SFBM_0195.
6) D-Glyceraldehyde 3-phosphate <=> 3-Phospho-D-glyceroyl phosphate. D-Glyceraldehyde 3-phosphate + Orthophosphate + NAD+ <=> 3-Phospho-D-glyceroyl phosphate + NADH + H+ (R01061, EC 1.2.1.12). Catalysed by glyceraldehyde 3-phosphate dehydrogenase (phosphorylating): SFBM_0193.
7) 3-Phospho-D-glyceroyl phosphate <=> 3-Phospho-D-glycerate. ATP + 3-Phospho-D-glycerate <=> ADP + 3-Phospho-D-glyceroyl phosphate (R01512, EC 2.7.2.3). Catalysed by phosphoglycerate kinase: pgk (SFBM_0194).
8) 3-Phospho-D-glycerate <=> 2-Phospho-D-glycerate. 2-Phospho-D-glycerate <=> 3-Phospho-D-glycerate (R01518, EC 5.4.2.12). Catalysed by 2,3-bisphosphoglycerate-independent phosphoglycerate mutase: SFBM_0196.
9) 2-Phospho-D-glycerate <=> Phosphoenolpyruvate. 2-Phospho-D-glycerate <=> Phosphoenolpyruvate + H2O (R00658, EC 4.2.1.11). Catalysed by enolase 1/2/3: eno (SFBM_0197).
10) Phosphoenolpyruvate <=> Pyruvate. ATP + Pyruvate <=> ADP + Phosphoenolpyruvate (R00200, EC 2.7.1.40). Catalysed by pyruvate kinase: pyK (SFBM_0084).

Reaction sequence 3
1) Phosphoenolpyruvate + D-Erythrose 4-phosphate <=> 2-Dehydro-3-deoxy-D-arabino-heptonate 7-phosphate. Phosphoenolpyruvate + D-Erythrose 4-phosphate + H2O <=> 2-Dehydro-3-deoxy-D-arabino-heptonate 7-phosphate + Orthophosphate (R01826, EC 2.5.1.54). Catalysed by 3-deoxy-7-phosphoheptulonate synthase: SFBM_1204.
2) 2-Dehydro-3-deoxy-D-arabino-heptonate 7-phosphate <=> 3-Dehydroquinate. 2-Dehydro-3-deoxy-D-arabino-heptonate 7-phosphate <=> 3-Dehydroquinate + Orthophosphate (R03083, EC 4.2.3.4). Catalysed by 3-dehydroquinate synthase: SFBM_1201.
3) 3-Dehydroquinate <=> 3-Dehydroshikimate. 3-Dehydroquinate <=> 3-Dehydroshikimate + H2O (R03084, EC 4.2.1.10). Catalysed by 3-dehydroquinate dehydratase II: SFBM_0199.
4) 3-Dehydroshikimate <=> Shikimate. Shikimate + NADP+ <=> 3-Dehydroshikimate + NADPH + H+ (R02413, EC 1.1.1.25). Catalysed by shikimate dehydrogenase: SFBM_0198.
5) Shikimate <=> Shikimate 3-phosphate. ATP + Shikimate <=> ADP + Shikimate 3-phosphate (R02412, EC 2.7.1.71). Catalysed by shikimate kinase: SFBM_0200.
6) Shikimate 3-phosphate <=> 5-O-(1-Carboxyvinyl)-3-phosphoshikimate. Phosphoenolpyruvate + Shikimate 3-phosphate <=> Orthophosphate + 5-O-(1-Carboxyvinyl)-3-phosphoshikimate (R03460, EC 2.5.1.19). Catalysed by 3-phosphoshikimate 1-carboxyvinyltransferase: SFBM_1203.
7) 5-O-(1-Carboxyvinyl)-3-phosphoshikimate <=> Chorismate. 5-O-(1-Carboxyvinyl)-3-phosphoshikimate <=> Chorismate + Orthophosphate (R01714, EC 4.2.3.5). Catalysed by chorismate synthase: SFBM_1202.

Reaction sequence 4
1) D-Fructose 6-phosphate <=> D-Glucosamine 6-phosphate. L-Glutamine + D-Fructose 6-phosphate <=> L-Glutamate + D-Glucosamine 6-phosphate (R00768, EC 2.6.1.16). Catalysed by glutamine---fructose-6-phosphate transaminase (isomerizing): SFBM_1036.
2) D-Glucosamine 6-phosphate <=> alpha-D-Glucosamine 1-phosphate. alpha-D-Glucosamine 1-phosphate <=> D-Glucosamine 6-phosphate (R02060, EC 5.4.2.10). Catalysed by phosphoglucosamine mutase: SFBM_1348.
3) alpha-D-Glucosamine 1-phosphate <=> N-Acetyl-alpha-D-glucosamine 1-phosphate. Acetyl-CoA + alpha-D-Glucosamine 1-phosphate <=> CoA + N-Acetyl-alpha-D-glucosamine 1-phosphate (R05332, EC 2.3.1.157). Catalysed by bifunctional UDP-N-acetylglucosamine pyrophosphorylase / glucosamine-1-phosphate N-acetyltransferase: SFBM_1454.
4) N-Acetyl-alpha-D-glucosamine 1-phosphate <=> UDP-N-acetyl-alpha-D-glucosamine. UTP + N-Acetyl-alpha-D-glucosamine 1-phosphate <=> Diphosphate + UDP-N-acetyl-alpha-D-glucosamine (R00416, EC 2.7.7.23). Catalysed by bifunctional UDP-N-acetylglucosamine pyrophosphorylase / glucosamine-1-phosphate N-acetyltransferase: SFBM_1454.
5) UDP-N-acetyl-alpha-D-glucosamine <=> UDP-N-acetyl-3-(1-carboxyvinyl)-D-glucosamine. Phosphoenolpyruvate + UDP-N-acetyl-alpha-D-glucosamine <=> UDP-N-acetyl-3-(1-carboxyvinyl)-D-glucosamine + Orthophosphate (R00660, EC 2.5.1.7). Catalysed by UDP-N-acetylglucosamine 1-carboxyvinyltransferase: SFBM_1275, SFBM_1493.
6) UDP-N-acetyl-3-(1-carboxyvinyl)-D-glucosamine <=> UDP-N-acetylmuramate. UDP-N-acetylmuramate + NAD+ <=> UDP-N-acetyl-3-(1-carboxyvinyl)-D-glucosamine + NADH + H+ (R03191, EC 1.3.1.98). Catalysed by UDP-N-acetylmuramate dehydrogenase: SFBM_0076. Alternatively: UDP-N-acetylmuramate + NADP+ <=> UDP-N-acetyl-3-(1-carboxyvinyl)-D-glucosamine + NADPH + H+ (R03192, EC 1.3.1.98). Catalysed by UDP-N-acetylmuramate dehydrogenase: SFBM_0076.

Reaction sequence 5 (genes listed for only part of it)
1) Acetyl-CoA <=> Malonyl-CoA. ATP + Acetyl-CoA + HCO3- <=> ADP + Orthophosphate + Malonyl-CoA (R00742, EC 6.4.1.2). Catalysed by acetyl-CoA carboxylase, biotin carboxylase subunit: accC (SFBM_0847); acetyl-CoA carboxylase carboxyl transferase subunit alpha: SFBM_0845; acetyl-CoA carboxylase carboxyl transferase subunit beta: SFBM_0846; acetyl-CoA carboxylase biotin carboxyl carrier protein: SFBM_0849.
2) Malonyl-CoA <=> Malonyl-[acyl-carrier protein]. Malonyl-CoA + Acyl-carrier protein <=> CoA + Malonyl-[acyl-carrier protein] (R01626, EC 2.3.1.39). Catalysed by [acyl-carrier-protein] S-malonyltransferase: SFBM_0852.
3) From the substrate of step 1: Acetyl-CoA <=> Acetyl-[acyl-carrier protein]. Reaction R01624. No gene is listed for this step.
4) Acetyl-[acyl-carrier protein] + Malonyl-[acyl-carrier protein] <=> Acetoacetyl-[acp]. Reaction R04355 (SFBM_0850), as in step 1 of reaction sequence 1.
* Alternative to steps 3-4: Acetyl-CoA + Malonyl-[acyl-carrier protein] <=> Acetoacetyl-[acp]. Acetyl-CoA + Malonyl-[acyl-carrier protein] <=> Acetoacetyl-[acp] + CoA + CO2 (R10707, EC 2.3.1.180). Catalysed by 3-oxoacyl-[acyl-carrier-protein] synthase III: SFBM_0853.

Reaction sequence 6
1) alpha-D-Glucose <=> alpha-D-Glucose 6-phosphate. Reaction R01786 (SFBM_0287, SFBM_0785), as in step 1 of reaction sequence 2.
2) alpha-D-Glucose 6-phosphate <=> D-Glucose 1-phosphate. D-Glucose 1-phosphate <=> alpha-D-Glucose 6-phosphate (R00959, EC 5.4.2.2). Catalysed by phosphoglucomutase: SFBM_0925.
3) D-Glucose 1-phosphate <=> UDP-glucose. UTP + D-Glucose 1-phosphate <=> Diphosphate + UDP-glucose (R00289, EC 2.7.7.9). Catalysed by UTP--glucose-1-phosphate uridylyltransferase: galU (SFBM_0056).

Reaction sequence 7
1) Acetyl-CoA <=> Acetyl phosphate. Acetyl-CoA + Orthophosphate <=> CoA + Acetyl phosphate (R00230, EC 2.3.1.8). Catalysed by phosphate acetyltransferase: pta (SFBM_0625).
2) Acetyl phosphate <=> Acetate. ATP + Acetate <=> ADP + Acetyl phosphate (R00315, EC 2.7.2.1). Catalysed by acetate kinase: ackA (SFBM_0626).

Reaction sequence 8 (genes listed for only part of it)
1) beta-D-Glucose 6-phosphate <=> D-Glucono-1,5-lactone 6-phosphate. beta-D-Glucose 6-phosphate + NADP+ <=> D-Glucono-1,5-lactone 6-phosphate + NADPH + H+ (R02736, EC 1.1.1.363, 1.1.1.49). Catalysed by glucose-6-phosphate 1-dehydrogenase: SFBM_0396. Alternatively: beta-D-Glucose 6-phosphate + NAD+ <=> D-Glucono-1,5-lactone 6-phosphate + NADH + H+ (R10907, EC 1.1.1.363). Catalysed by glucose-6-phosphate 1-dehydrogenase: SFBM_0396.
2) D-Glucono-1,5-lactone 6-phosphate <=> 6-Phospho-D-gluconate. Reaction R02035. No gene is listed for this step.
3) 6-Phospho-D-gluconate <=> D-Ribulose 5-phosphate. 6-Phospho-D-gluconate + NADP+ <=> D-Ribulose 5-phosphate + CO2 + NADPH + H+ (R01528, EC 1.1.1.44). Catalysed by 6-phosphogluconate dehydrogenase: SFBM_0395. Alternatively: 6-Phospho-D-gluconate + NAD+ <=> D-Ribulose 5-phosphate + CO2 + NADH + H+ (R10221, EC 1.1.1.343). Catalysed by 6-phosphogluconate dehydrogenase: SFBM_0395.
4) D-Ribulose 5-phosphate <=> D-Xylulose 5-phosphate (R01529, EC 5.1.3.1). Catalysed by ribulose-phosphate 3-epimerase: SFBM_0328.
5) From the product of step 3: D-Ribulose 5-phosphate <=> D-Ribose 5-phosphate. D-Ribose 5-phosphate <=> D-Ribulose 5-phosphate (R01056, EC 5.3.1.6). Catalysed by ribose 5-phosphate isomerase B: SFBM_0593.
6) D-Ribose 5-phosphate + D-Xylulose 5-phosphate <=> Sedoheptulose 7-phosphate + D-Glyceraldehyde 3-phosphate. Sedoheptulose 7-phosphate + D-Glyceraldehyde 3-phosphate <=> D-Ribose 5-phosphate + D-Xylulose 5-phosphate (R01641, EC 2.2.1.1). Catalysed by transketolase: SFBM_1466, SFBM_1467.
7) Sedoheptulose 7-phosphate + D-Glyceraldehyde 3-phosphate <=> D-Erythrose 4-phosphate + D-Fructose 6-phosphate. Reaction R08575. No gene is listed for this step.
8) D-Erythrose 4-phosphate + D-Xylulose 5-phosphate <=> D-Fructose 6-phosphate + D-Glyceraldehyde 3-phosphate. D-Fructose 6-phosphate + D-Glyceraldehyde 3-phosphate <=> D-Erythrose 4-phosphate + D-Xylulose 5-phosphate (R01067, EC 2.2.1.1). Catalysed by transketolase: SFBM_1466, SFBM_1467.
9) D-Fructose 6-phosphate <=> alpha-D-Glucose 6-phosphate. Reaction R13199 (pgi), as in step 2 of reaction sequence 2.
10) alpha-D-Glucose 6-phosphate <=> beta-D-Glucose 6-phosphate (R02739, EC 5.3.1.9). Catalysed by glucose-6-phosphate isomerase: pgi.

Reaction sequence 9 (genes listed for only part of it)
1) L-Aspartate <=> 4-Phospho-L-aspartate. ATP + L-Aspartate <=> ADP + 4-Phospho-L-aspartate (R00480, EC 2.7.2.4). Catalysed by aspartate kinase: SFBM_0153, SFBM_0738.
2) 4-Phospho-L-aspartate <=> L-Aspartate 4-semialdehyde. L-Aspartate 4-semialdehyde + Orthophosphate + NADP+ <=> 4-Phospho-L-aspartate + NADPH + H+ (R02291, EC 1.2.1.11). Catalysed by aspartate-semialdehyde dehydrogenase: SFBM_0489.
3) L-Aspartate 4-semialdehyde <=> (2S,4S)-4-Hydroxy-2,3,4,5-tetrahydrodipicolinate. L-Aspartate 4-semialdehyde + Pyruvate <=> (2S,4S)-4-Hydroxy-2,3,4,5-tetrahydrodipicolinate + H2O (R10147, EC 4.3.3.7). Catalysed by 4-hydroxy-tetrahydrodipicolinate synthase: SFBM_0488.
4) (2S,4S)-4-Hydroxy-2,3,4,5-tetrahydrodipicolinate <=> 2,3,4,5-Tetrahydrodipicolinate. 2,3,4,5-Tetrahydrodipicolinate + NAD+ + H2O <=> (2S,4S)-4-Hydroxy-2,3,4,5-tetrahydrodipicolinate + NADH + H+ (R04198, EC 1.17.1.8). Catalysed by 4-hydroxy-tetrahydrodipicolinate reductase: SFBM_0487. Alternatively: 2,3,4,5-Tetrahydrodipicolinate + NADP+ + H2O <=> (2S,4S)-4-Hydroxy-2,3,4,5-tetrahydrodipicolinate + NADPH + H+ (R04199, EC 1.17.1.8). Catalysed by 4-hydroxy-tetrahydrodipicolinate reductase: SFBM_0487.
5) 2,3,4,5-Tetrahydrodipicolinate <=> N-Succinyl-2-L-amino-6-oxoheptanedioate. Succinyl-CoA + 2,3,4,5-Tetrahydrodipicolinate + H2O <=> CoA + N-Succinyl-2-L-amino-6-oxoheptanedioate (R04365, EC 2.3.1.117). Catalysed by 2,3,4,5-tetrahydropyridine-2,6-dicarboxylate N-succinyltransferase: SFBM_1055.
6) N-Succinyl-2-L-amino-6-oxoheptanedioate <=> N-Succinyl-LL-2,6-diaminoheptanedioate. Reaction R04475. No gene is listed for this step.
7) N-Succinyl-LL-2,6-diaminoheptanedioate <=> LL-2,6-Diaminoheptanedioate. Reaction R02734. No gene is listed for this step.
8) LL-2,6-Diaminoheptanedioate <=> meso-2,6-Diaminoheptanedioate (R02735, EC 5.1.1.7). Catalysed by diaminopimelate epimerase: SFBM_0220.
9) meso-2,6-Diaminoheptanedioate <=> L-Lysine. meso-2,6-Diaminoheptanedioate <=> L-Lysine + CO2 (R00451, EC 4.1.1.20). Catalysed by diaminopimelate decarboxylase: SFBM_0154.

Reaction sequence 10 (genes listed for only part of it)
1) D-Glyceraldehyde 3-phosphate + Pyruvate <=> 1-Deoxy-D-xylulose 5-phosphate. Pyruvate + D-Glyceraldehyde 3-phosphate <=> 1-Deoxy-D-xylulose 5-phosphate + CO2 (R05636, EC 2.2.1.7). Catalysed by 1-deoxy-D-xylulose-5-phosphate synthase: SFBM_0492.
2) 1-Deoxy-D-xylulose 5-phosphate <=> 2-C-Methyl-D-erythritol 4-phosphate. 2-C-Methyl-D-erythritol 4-phosphate + NADP+ <=> 1-Deoxy-D-xylulose 5-phosphate + NADPH + H+ (R05688, EC 1.1.1.267). Catalysed by 1-deoxy-D-xylulose-5-phosphate reductoisomerase: SFBM_0491.
3) 2-C-Methyl-D-erythritol 4-phosphate <=> 4-(Cytidine 5'-diphospho)-2-C-methyl-D-erythritol. 2-C-Methyl-D-erythritol 4-phosphate + CTP <=> 4-(Cytidine 5'-diphospho)-2-C-methyl-D-erythritol + Diphosphate (R05633, EC 2.7.7.60). Catalysed by 2-C-methyl-D-erythritol 4-phosphate cytidylyltransferase: SFBM_1417.
4) 4-(Cytidine 5'-diphospho)-2-C-methyl-D-erythritol <=> 2-Phospho-4-(cytidine 5'-diphospho)-2-C-methyl-D-erythritol. 4-(Cytidine 5'-diphospho)-2-C-methyl-D-erythritol + ATP <=> 2-Phospho-4-(cytidine 5'-diphospho)-2-C-methyl-D-erythritol + ADP (R05634, EC 2.7.1.148). Catalysed by 4-diphosphocytidyl-2-C-methyl-D-erythritol kinase: SFBM_1293.
5) 2-Phospho-4-(cytidine 5'-diphospho)-2-C-methyl-D-erythritol <=> 2-C-Methyl-D-erythritol 2,4-cyclodiphosphate. 2-Phospho-4-(cytidine 5'-diphospho)-2-C-methyl-D-erythritol <=> 2-C-Methyl-D-erythritol 2,4-cyclodiphosphate + CMP (R05637, EC 4.6.1.12). Catalysed by 2-C-methyl-D-erythritol 2,4-cyclodiphosphate synthase: SFBM_0157.
6) 2-C-Methyl-D-erythritol 2,4-cyclodiphosphate <=> 1-Hydroxy-2-methyl-2-butenyl 4-diphosphate. 2-C-Methyl-D-erythritol 2,4-cyclodiphosphate + 2 Reduced ferredoxin <=> 1-Hydroxy-2-methyl-2-butenyl 4-diphosphate + H2O + 2 Oxidized ferredoxin (R08689, EC 1.17.7.1). Catalysed by (E)-4-hydroxy-3-methylbut-2-enyl-diphosphate synthase: ispG (SFBM_0725). Alternatively: 1-Hydroxy-2-methyl-2-butenyl 4-diphosphate + H2O + Oxidized flavodoxin <=> 2-C-Methyl-D-erythritol 2,4-cyclodiphosphate + Reduced flavodoxin (R10859, EC 1.17.7.3). Catalysed by (E)-4-hydroxy-3-methylbut-2-enyl-diphosphate synthase: ispG.
7) 1-Hydroxy-2-methyl-2-butenyl 4-diphosphate <=> Isopentenyl diphosphate. 1-Hydroxy-2-methyl-2-butenyl 4-diphosphate + 2 Reduced ferredoxin + 2 H+ <=> Isopentenyl diphosphate + 2 Oxidized ferredoxin + H2O (R05884, EC 1.17.7.4). Catalysed by 4-hydroxy-3-methylbut-2-en-1-yl diphosphate reductase: SFBM_0636.
8) Isopentenyl diphosphate <=> Dimethylallyl diphosphate. Reaction R01123. No gene is listed for this step.

Reaction sequence 11 (genes listed for only part of it)
1) Malonyl-[acyl-carrier protein] <=> Malonyl-[acp] methyl ester. Reaction R09543. No gene is listed for this step.
2) Malonyl-[acp] methyl ester <=> 3-Ketoglutaryl-[acp] methyl ester. Malonyl-[acp] methyl ester + Malonyl-[acyl-carrier protein] <=> 3-Ketoglutaryl-[acp] methyl ester + CO2 + Acyl-carrier protein (R10115, EC 2.3.1.179). Catalysed by 3-oxoacyl-[acyl-carrier-protein] synthase II: SFBM_0850.
3) 3-Ketoglutaryl-[acp] methyl ester <=> 3-Hydroxyglutaryl-[acp] methyl ester. 3-Ketoglutaryl-[acp] methyl ester + NADPH + H+ <=> 3-Hydroxyglutaryl-[acp] methyl ester + NADP+ (R10116, EC 1.1.1.100). Catalysed by 3-oxoacyl-[acyl-carrier protein] reductase: SFBM_0221, fabG.
4) 3-Hydroxyglutaryl-[acp] methyl ester <=> Enoylglutaryl-[acp] methyl ester. 3-Hydroxyglutaryl-[acp] methyl ester <=> Enoylglutaryl-[acp] methyl ester + H2O (R10117, EC 4.2.1.59). Catalysed by 3-hydroxyacyl-[acyl-carrier-protein] dehydratase: fabZ.
5) Enoylglutaryl-[acp] methyl ester <=> Glutaryl-[acp] methyl ester. Enoylglutaryl-[acp] methyl ester + NADPH + H+ <=> Glutaryl-[acp] methyl ester + NADP+ (R10118, EC 1.3.1.10). Catalysed by enoyl-[acyl-carrier protein] reductase I: SFBM_1299.
6) Glutaryl-[acp] methyl ester <=> 3-Ketopimeloyl-[acp] methyl ester. Glutaryl-[acp] methyl ester + Malonyl-[acyl-carrier protein] <=> 3-Ketopimeloyl-[acp] methyl ester + CO2 + Acyl-carrier protein (R10119, EC 2.3.1.179). Catalysed by 3-oxoacyl-[acyl-carrier-protein] synthase II: SFBM_0850.
7) 3-Ketopimeloyl-[acp] methyl ester <=> 3-Hydroxypimeloyl-[acp] methyl ester. 3-Ketopimeloyl-[acp] methyl ester + NADPH + H+ <=> 3-Hydroxypimeloyl-[acp] methyl ester + NADP+ (R10120, EC 1.1.1.100). Catalysed by 3-oxoacyl-[acyl-carrier protein] reductase: SFBM_0221, fabG.
8) 3-Hydroxypimeloyl-[acp] methyl ester <=> Enoylpimeloyl-[acp] methyl ester. 3-Hydroxypimeloyl-[acp] methyl ester <=> Enoylpimeloyl-[acp] methyl ester + H2O (R10121, EC 4.2.1.59). Catalysed by 3-hydroxyacyl-[acyl-carrier-protein] dehydratase: fabZ.
9) Enoylpimeloyl-[acp] methyl ester <=> Pimeloyl-[acyl-carrier protein] methyl ester. Enoylpimeloyl-[acp] methyl ester + NADPH + H+ <=> Pimeloyl-[acyl-carrier protein] methyl ester + NADP+ (R10122, EC 1.3.1.10). Catalysed by enoyl-[acyl-carrier protein] reductase I: SFBM_1299.
10) Pimeloyl-[acyl-carrier protein] methyl ester <=> Pimeloyl-[acyl-carrier protein]. Reaction R09725. No gene is listed for this step.

Reaction sequence 12 (genes listed for only part of it)
1) IMP <=> Xanthosine 5'-phosphate. IMP + NAD+ + H2O <=> Xanthosine 5'-phosphate + NADH + H+ (R01130, EC 1.1.1.205). Catalysed by IMP dehydrogenase: SFBM_0638.
2) Xanthosine 5'-phosphate <=> GMP. ATP + Xanthosine 5'-phosphate + Ammonia <=> AMP + Diphosphate + GMP (R01230, EC 6.3.5.2). Catalysed by GMP synthase (glutamine-hydrolysing): SFBM_0640. Alternatively: ATP + Xanthosine 5'-phosphate + L-Glutamine + H2O <=> AMP + Diphosphate + GMP + L-Glutamate (R01231, EC 6.3.5.2). Catalysed by GMP synthase (glutamine-hydrolysing): SFBM_0640.
3) GMP <=> GDP. ATP + GMP <=> ADP + GDP (R00332, EC 2.7.4.8). Catalysed by guanylate kinase: SFBM_0596.
4) GDP <=> GTP. Reaction R00330. No gene is listed for this step.

Reaction sequence 13 (genes listed for only part of it)
1) UDP <=> dUDP. dUDP + Thioredoxin disulfide + H2O <=> Thioredoxin + UDP (R02018, EC 1.17.4.1). Catalysed by ribonucleoside-diphosphate reductase alpha chain: SFBM_1205.
2) dUDP <=> dUTP. Reaction R02331. No gene is listed for this step.
3) dUTP <=> dUMP. dUTP + H2O <=> dUMP + Diphosphate (R02100, EC 3.6.1.23). Catalysed by dUTP diphosphatase: SFBM_1092.
4) dUMP <=> dTMP. dUMP + 5,10-Methylenetetrahydrofolate <=> Dihydrofolate + dTMP (R02101, EC 2.1.1.45). Catalysed by thymidylate synthase: SFBM_0453.
5) dTMP <=> dTDP. ATP + dTMP <=> ADP + dTDP (R02094, EC 2.7.4.9). Catalysed by dTMP kinase: SFBM_1424.
6) dTDP <=> dTTP. Reaction R02093. No gene is listed for this step.

Reaction sequence 14
1) Dimethylallyl diphosphate + Isopentenyl diphosphate <=> Geranyl diphosphate. Dimethylallyl diphosphate + Isopentenyl diphosphate <=> Diphosphate + Geranyl diphosphate (R01658, EC 2.5.1.1). Catalysed by geranylgeranyl diphosphate synthase, type II: SFBM_0655.
2) Geranyl diphosphate + Isopentenyl diphosphate <=> trans,trans-Farnesyl diphosphate. Geranyl diphosphate + Isopentenyl diphosphate <=> Diphosphate + trans,trans-Farnesyl diphosphate (R02003, EC 2.5.1.10). Catalysed by geranylgeranyl diphosphate synthase, type II: SFBM_0655.
3) trans,trans-Farnesyl diphosphate + Isopentenyl diphosphate <=> Geranylgeranyl diphosphate. trans,trans-Farnesyl diphosphate + Isopentenyl diphosphate <=> Diphosphate + Geranylgeranyl diphosphate (R02061, EC 2.5.1.29). Catalysed by geranylgeranyl diphosphate synthase, type II: SFBM_0655.

Reaction sequence 15
1) IMP <=> N6-(1,2-Dicarboxyethyl)-AMP. GTP + IMP + L-Aspartate <=> GDP + Orthophosphate + N6-(1,2-Dicarboxyethyl)-AMP (R01135, EC 6.3.4.4). Catalysed by adenylosuccinate synthase: SFBM_1119.

This pathway is Metabolic pathways - Candidatus Arthromitus sp. SFB-mouse-Japan.
KEGG pathway asf01100
Class: Pathway map
